Cardiolipin Biosynthesis CL(18:2(9Z,12Z)/20:5(5Z,8Z,11Z,14Z,17Z)/14:0/18:1(9Z)) (SMP0218303)

Organism: Homo sapiens
Category: Metabolite Pathway / Metabolic

Summary
Cardiolipin (CL) is an important component of the inner mitochondrial membrane where it constitutes about 20% of the total lipid composition. It is essential for the optimal function of numerous enzymes that are involved in mitochondrial energy metabolism (Wikipedia). Cardiolipin biosynthesis occurs mainly in the mitochondria, but there also exists an alternative synthesis route for CDP-diacylglycerol that takes place in the endoplasmic reticulum. This second route may supplement this pathway. All membrane-localized enzymes are coloured dark green in the image. First, dihydroxyacetone phosphate (or glycerone phosphate) from glycolysis is used by the cytosolic enzyme glycerol-3-phosphate dehydrogenase [NAD(+)] to synthesize sn-glycerol 3-phosphate. Second, the mitochondrial outer membrane enzyme glycerol-3-phosphate acyltransferase esterifies an acyl-group to the sn-1 position of sn-glycerol 3-phosphate to form 1-acyl-sn-glycerol 3-phosphate (lysophosphatidic acid or LPA). Third, the enzyme 1-acyl-sn-glycerol-3-phosphate acyltransferase converts LPA into phosphatidic acid (PA or 1,2-diacyl-sn-glycerol 3-phosphate) by esterifying an acyl-group to the sn-2 position of the glycerol backbone. PA is then transferred to the inner mitochondrial membrane to continue cardiolipin synthesis. Fourth, magnesium-dependent phosphatidate cytidylyltransferase catalyzes the conversion of PA into CDP-diacylglycerol. Fifth, CDP-diacylglycerol--glycerol-3-phosphate 3-phosphatidyltransferase synthesizes phosphatidylglycerophosphate (PGP). Sixth, phosphatidylglycerophosphatase and protein-tyrosine phosphatase dephosphorylates PGP to form phosphatidylglycerol (PG). Last, cardiolipin synthase catalyzes the synthesis of cardiolipin by transferring a phosphatidyl group from a second CDP-diacylglycerol to PG. It requires a divalent metal cation cofactor.

References
PMID 16678169, PMID 21173190, PMID 22409430, PMID 16460752, PMID 24549054, PMID 7772607, PMID 14702039, PMID 17974005